Cardiolipin Biosynthesis CL(20:4(5Z,8Z,11Z,14Z)/20:3(11Z,14Z,17Z)/16:0/18:1(9Z)) (SMP0248786)

Organism: Homo sapiens
Category: Metabolite Pathway / Metabolic

Summary:
Cardiolipin (CL) is an important component of the inner mitochondrial membrane where it constitutes about 20% of the total lipid composition. It is essential for the optimal function of numerous enzymes that are involved in mitochondrial energy metabolism (Wikipedia). Cardiolipin biosynthesis occurs mainly in the mitochondria, but there also exists an alternative synthesis route for CDP-diacylglycerol that takes place in the endoplasmic reticulum. This second route may supplement this pathway. All membrane-localized enzymes are coloured dark green in the image. First, dihydroxyacetone phosphate (or glycerone phosphate) from glycolysis is used by the cytosolic enzyme glycerol-3-phosphate dehydrogenase [NAD(+)] to synthesize sn-glycerol 3-phosphate. Second, the mitochondrial outer membrane enzyme glycerol-3-phosphate acyltransferase esterifies an acyl-group to the sn-1 position of sn-glycerol 3-phosphate to form 1-acyl-sn-glycerol 3-phosphate (lysophosphatidic acid or LPA). Third, the enzyme 1-acyl-sn-glycerol-3-phosphate acyltransferase converts LPA into phosphatidic acid (PA or 1,2-diacyl-sn-glycerol 3-phosphate) by esterifying an acyl-group to the sn-2 position of the glycerol backbone. PA is then transferred to the inner mitochondrial membrane to continue cardiolipin synthesis. Fourth, magnesium-dependent phosphatidate cytidylyltransferase catalyzes the conversion of PA into CDP-diacylglycerol. Fifth, CDP-diacylglycerol--glycerol-3-phosphate 3-phosphatidyltransferase synthesizes phosphatidylglycerophosphate (PGP). Sixth, phosphatidylglycerophosphatase and protein-tyrosine phosphatase dephosphorylates PGP to form phosphatidylglycerol (PG). Last, cardiolipin synthase catalyzes the synthesis of cardiolipin by transferring a phosphatidyl group from a second CDP-diacylglycerol to PG. It requires a divalent metal cation cofactor.

Reactions among these elements:
1. Dihydroxyacetone phosphate + NADH => Glycerol 3-phosphate + NAD; catalyst: Glycerol-3-phosphate dehydrogenase [NAD(+)], cytoplasmic (GPD1)
2. Arachidonyl-CoA + Glycerol 3-phosphate => Coenzyme A + LysoPA(20:4(5Z,8Z,11Z,14Z)/0:0); catalyst: Glycerol-3-phosphate acyltransferase (GPAM)

Proteins:
Glycerol-3-phosphate dehydrogenase [NAD(+)], cytoplasmic (GPD1, P21695); 1-Acyl-sn-glycerol-3-phosphate acyltransferase epsilon (AGPAT5, Q9NUQ2); Phosphatidate cytidylyltransferase 2 (CDS2, O95674); CDP-diacylglycerol--glycerol-3-phosphate 3-phosphatidyltransferase, mitochondrial (PGS1, Q32NB8); Phosphatidylglycerophosphatase and protein-tyrosine phosphatase 1 (PTPMT1, Q8WUK0); Cardiolipin synthase (CRLS1, Q9UJA2); Glycerol-3-phosphate acyltransferase

Genes in the diagram:
GPAM

Metabolites:
Arachidonyl-CoA; CDP-DG(16:0/18:1(9Z)); Coenzyme A; Cytidine monophosphate; Cytidine triphosphate; Dihydroxyacetone phosphate; Eicosatrienoyl-CoA; Glycerol 3-phosphate; Hydrogen Ion; LysoPA(20:4(5Z,8Z,11Z,14Z)/0:0); NAD; NADH; PG(16:0/16:0); Phosphate; Pyrophosphate; Water

References:
PMID 16678169, PMID 21173190, PMID 22409430, PMID 18238778, PMID 24549054, PMID 7772607, PMID 14702039, PMID 17974005